Pathway: Microbial metabolism in diverse environments - Macrobrachium rosenbergii (giant freshwater prawn)
KEGG pathway mrj01120
Organism: Macrobrachium rosenbergii (giant freshwater prawn) (Eukaryotes > Animals > other Arthropods > Crustaceans)
Derived from the reference map by orthology, which does not show that the pathway is active here.
Only part of this genome's gene assignments is listed here.
Class: Pathway map

Pentose phosphate pathway (Pentose phosphate cycle) (module M00004, complete in this genome)
(1) beta-D-Glucose 6-phosphate <=> D-Glucono-1,5-lactone 6-phosphate. beta-D-Glucose 6-phosphate + NADP+ <=> D-Glucono-1,5-lactone 6-phosphate + NADPH + H+ (R02736, EC 1.1.1.363, 1.1.1.49). Catalysed by glucose-6-phosphate 1-dehydrogenase: 136850106. Alternatively: beta-D-Glucose 6-phosphate + NAD+ <=> D-Glucono-1,5-lactone 6-phosphate + NADH + H+ (R10907, EC 1.1.1.363). Catalysed by glucose-6-phosphate 1-dehydrogenase: 136850106.
(2) D-Glucono-1,5-lactone 6-phosphate <=> 6-Phospho-D-gluconate. D-Glucono-1,5-lactone 6-phosphate + H2O <=> 6-Phospho-D-gluconate (R02035, EC 3.1.1.31). Catalysed by 6-phosphogluconolactonase: Pgls (136850152).
(3) 6-Phospho-D-gluconate <=> D-Ribulose 5-phosphate. 6-Phospho-D-gluconate + NADP+ <=> D-Ribulose 5-phosphate + CO2 + NADPH + H+ (R01528, EC 1.1.1.44). Catalysed by 6-phosphogluconate dehydrogenase: Pgd (136854886). Alternatively: 6-Phospho-D-gluconate + NAD+ <=> D-Ribulose 5-phosphate + CO2 + NADH + H+ (R10221, EC 1.1.1.343). Catalysed by 6-phosphogluconate dehydrogenase: Pgd.
(4) D-Ribulose 5-phosphate <=> D-Xylulose 5-phosphate (R01529, EC 5.1.3.1). Catalysed by ribulose-phosphate 3-epimerase: Rpe (136840152).
(5) From the product of step 3: D-Ribulose 5-phosphate <=> D-Ribose 5-phosphate. D-Ribose 5-phosphate <=> D-Ribulose 5-phosphate (R01056, EC 5.3.1.6). Catalysed by ribose 5-phosphate isomerase A: Rpi (136848138).
(6) D-Ribose 5-phosphate + D-Xylulose 5-phosphate <=> Sedoheptulose 7-phosphate + D-Glyceraldehyde 3-phosphate. Sedoheptulose 7-phosphate + D-Glyceraldehyde 3-phosphate <=> D-Ribose 5-phosphate + D-Xylulose 5-phosphate (R01641, EC 2.2.1.1). Catalysed by transketolase: 136855114.
(7) Sedoheptulose 7-phosphate + D-Glyceraldehyde 3-phosphate <=> D-Erythrose 4-phosphate + D-Fructose 6-phosphate (R08575, EC 2.2.1.2). Catalysed by transaldolase: Taldo (136844870).
(8) D-Erythrose 4-phosphate + D-Xylulose 5-phosphate <=> D-Fructose 6-phosphate + D-Glyceraldehyde 3-phosphate. D-Fructose 6-phosphate + D-Glyceraldehyde 3-phosphate <=> D-Erythrose 4-phosphate + D-Xylulose 5-phosphate (R01067, EC 2.2.1.1). Catalysed by transketolase: 136855114.
(9) D-Fructose 6-phosphate <=> alpha-D-Glucose 6-phosphate. alpha-D-Glucose 6-phosphate <=> D-Fructose 6-phosphate (R13199, EC 5.3.1.9). Catalysed by glucose-6-phosphate isomerase: Pgi (136843773).
(10) alpha-D-Glucose 6-phosphate <=> beta-D-Glucose 6-phosphate (R02739, EC 5.1.3.15, 5.3.1.9). Catalysed by glucose-6-phosphate 1-epimerase: 136839197; glucose-6-phosphate isomerase: Pgi.

Reductive pentose phosphate cycle (Calvin cycle) (module M00165, partly present)
(1) CO2 + D-Ribulose 1,5-bisphosphate <=> 3-Phospho-D-glycerate. Reaction R00024.
(2) 3-Phospho-D-glycerate <=> 3-Phospho-D-glyceroyl phosphate. ATP + 3-Phospho-D-glycerate <=> ADP + 3-Phospho-D-glyceroyl phosphate (R01512, EC 2.7.2.3). Catalysed by phosphoglycerate kinase: Pgk (136835242).
(3) 3-Phospho-D-glyceroyl phosphate <=> D-Glyceraldehyde 3-phosphate. D-Glyceraldehyde 3-phosphate + Orthophosphate + NAD+ <=> 3-Phospho-D-glyceroyl phosphate + NADH + H+ (R01061, EC 1.2.1.12). Catalysed by glyceraldehyde 3-phosphate dehydrogenase (phosphorylating): 136851725.
(4) D-Glyceraldehyde 3-phosphate <=> Glycerone phosphate (R01015, EC 5.3.1.1). Catalysed by triosephosphate isomerase (TIM): 136832817, 136832818, 136835591, 136840066.
(5) D-Glyceraldehyde 3-phosphate + Glycerone phosphate <=> D-Fructose 1,6-bisphosphate. D-Fructose 1,6-bisphosphate <=> Glycerone phosphate + D-Glyceraldehyde 3-phosphate (R01068, EC 4.1.2.13). Catalysed by fructose-bisphosphate aldolase, class I: 136852567, 136853393, 136853401.
(6) D-Fructose 1,6-bisphosphate <=> D-Fructose 6-phosphate. D-Fructose 1,6-bisphosphate + H2O <=> D-Fructose 6-phosphate + Orthophosphate (R00762, EC 3.1.3.11). Catalysed by fructose-1,6-bisphosphatase I: fbp (136839245), 136851284.
(7) D-Fructose 6-phosphate + D-Glyceraldehyde 3-phosphate <=> D-Erythrose 4-phosphate + D-Xylulose 5-phosphate. Reaction R01067 (136855114), as in step 8 of module M00004.
(8) D-Erythrose 4-phosphate + Glycerone phosphate <=> Sedoheptulose 1,7-bisphosphate. Sedoheptulose 1,7-bisphosphate <=> Glycerone phosphate + D-Erythrose 4-phosphate (R01829, EC 4.1.2.13). Catalysed by fructose-bisphosphate aldolase, class I: 136852567, 136853393, 136853401.
(9) From the product of step 7: D-Erythrose 4-phosphate + D-Fructose 6-phosphate <=> Sedoheptulose 7-phosphate + D-Glyceraldehyde 3-phosphate. Reaction R08575 (Taldo), as in step 7 of module M00004.
(10) From the product of step 8: Sedoheptulose 1,7-bisphosphate <=> Sedoheptulose 7-phosphate. Reaction R01845.
(11) Sedoheptulose 7-phosphate + D-Glyceraldehyde 3-phosphate <=> D-Ribose 5-phosphate + D-Xylulose 5-phosphate. Reaction R01641 (136855114), as in step 6 of module M00004.
(12) D-Ribose 5-phosphate <=> D-Ribulose 5-phosphate. Reaction R01056 (Rpi), as in step 5 of module M00004.
(13) From the product of step 11: D-Xylulose 5-phosphate <=> D-Ribulose 5-phosphate. Reaction R01529 (Rpe), as in step 4 of module M00004.
(14) D-Ribulose 5-phosphate <=> D-Ribulose 1,5-bisphosphate. Reaction R01523.

Further reactions
* Acetyl-CoA <=> Malonyl-CoA. ATP + Acetyl-CoA + HCO3- <=> ADP + Orthophosphate + Malonyl-CoA (R00742, EC 6.4.1.2). Catalysed by acetyl-CoA carboxylase / biotin carboxylase 1: ACC (136830821).
* 3-Hydroxypropionyl-CoA <=> Propenoyl-CoA. 3-Hydroxypropionyl-CoA <=> Propenoyl-CoA + H2O (R03045, EC 4.2.1.17). Catalysed by enoyl-CoA hydratase: 136841846; enoyl-CoA hydratase / long-chain 3-hydroxyacyl-CoA dehydrogenase: 136840237.
* Propanoyl-CoA <=> (S)-Methylmalonyl-CoA. ATP + Propanoyl-CoA + HCO3- <=> ADP + Orthophosphate + (S)-Methylmalonyl-CoA (R01859, EC 6.4.1.3). Catalysed by propionyl-CoA carboxylase alpha subunit: 136843480; propionyl-CoA carboxylase beta subunit: 136845346.
* (S)-Methylmalonyl-CoA <=> (R)-Methylmalonyl-CoA. (R)-Methylmalonyl-CoA <=> (S)-Methylmalonyl-CoA (R02765, EC 5.1.99.1). Catalysed by methylmalonyl-CoA/ethylmalonyl-CoA epimerase: 136848631.
* (R)-Methylmalonyl-CoA <=> Succinyl-CoA (R00833, EC 5.4.99.2). Catalysed by methylmalonyl-CoA mutase: 136843714.
* Succinate <=> Fumarate. Quinone + Succinate <=> Hydroquinone + Fumarate (R02164, EC 1.3.5.1). Catalysed by succinate dehydrogenase (ubiquinone) flavoprotein subunit: SdhA (136850197); succinate dehydrogenase (ubiquinone) iron-sulfur subunit: SdhB (136830574); succinate dehydrogenase (ubiquinone) cytochrome b560 subunit: SdhC (136855851); succinate dehydrogenase (ubiquinone) membrane anchor subunit: SdhD (136840573).
* Fumarate <=> (S)-Malate. (S)-Malate <=> Fumarate + H2O (R01082, EC 4.2.1.2). Catalysed by fumarate hydratase, class II: 136845954.
* Crotonoyl-CoA <=> (S)-3-Hydroxybutanoyl-CoA. (S)-3-Hydroxybutanoyl-CoA <=> Crotonoyl-CoA + H2O (R03026, EC 4.2.1.17). Catalysed by enoyl-CoA hydratase: 136841846; enoyl-CoA hydratase / long-chain 3-hydroxyacyl-CoA dehydrogenase: 136840237.
* (S)-3-Hydroxybutanoyl-CoA <=> Acetoacetyl-CoA. (S)-3-Hydroxybutanoyl-CoA + NAD+ <=> Acetoacetyl-CoA + NADH + H+ (R01975, EC 1.1.1.35). Catalysed by 3-hydroxyacyl-CoA dehydrogenase: 136826598.
* Acetoacetyl-CoA <=> Acetyl-CoA. 2 Acetyl-CoA <=> CoA + Acetoacetyl-CoA (R00238, EC 2.3.1.9). Catalysed by acetyl-CoA C-acetyltransferase: Acat2 (136836263), Acat1 (136840091).
* Pyruvate <=> Oxaloacetate. ATP + Pyruvate + HCO3- <=> ADP + Orthophosphate + Oxaloacetate (R00344, EC 6.4.1.1). Catalysed by pyruvate carboxylase: PCB (136840699).
* Oxaloacetate <=> (S)-Malate. (S)-Malate + NAD+ <=> Oxaloacetate + NADH + H+ (R00342, EC 1.1.1.37). Catalysed by malate dehydrogenase: Mdh1 (136830323); malate dehydrogenase: Mdh2 (136850554).
* 2-Oxoglutarate <=> Isocitrate. Isocitrate + NADP+ <=> 2-Oxoglutarate + CO2 + NADPH + H+ (R00267, EC 1.1.1.42). Catalysed by isocitrate dehydrogenase: Idh (136828442), 136852597.
* Isocitrate <=> cis-Aconitate. Isocitrate <=> cis-Aconitate + H2O (R01900, EC 4.2.1.3). Catalysed by aconitate hydratase: 136835114, 136840819.
* cis-Aconitate <=> Citrate. Citrate <=> cis-Aconitate + H2O (R01325, EC 4.2.1.3). Catalysed by aconitate hydratase: 136835114, 136840819.
* Citrate <=> Acetyl-CoA. ATP + Citrate + CoA <=> ADP + Orthophosphate + Acetyl-CoA + Oxaloacetate (R00352, EC 2.3.3.8). Catalysed by ATP citrate (pro-S)-lyase: ATPCL (136853062).
* (2S)-Ethylmalonyl-CoA <=> (2R)-Ethylmalonyl-CoA (R09979, EC 5.1.99.1). Catalysed by methylmalonyl-CoA/ethylmalonyl-CoA epimerase: 136848631.
* Oxaloacetate + Acetyl-CoA <=> Citrate. Citrate + CoA <=> Acetyl-CoA + H2O + Oxaloacetate (R00351, EC 2.3.3.1). Catalysed by citrate synthase: kdn (136851271).
* Isocitrate <=> Oxalosuccinate. Isocitrate + NADP+ <=> Oxalosuccinate + NADPH + H+ (R01899, EC 1.1.1.42). Catalysed by isocitrate dehydrogenase: Idh, 136852597.
* Oxalosuccinate <=> 2-Oxoglutarate. Oxalosuccinate <=> 2-Oxoglutarate + CO2 (R00268, EC 1.1.1.42). Catalysed by isocitrate dehydrogenase: Idh, 136852597.
* 2-Oxoglutarate <=> L-Glutamate. L-Glutamate + NADP+ + H2O <=> 2-Oxoglutarate + Ammonia + NADPH + H+ (R00248, EC 1.4.1.3). Catalysed by glutamate dehydrogenase (NAD(P)+): Gdh (136835202).
* Glutaryl-CoA <=> Crotonoyl-CoA. Glutaryl-CoA + Electron-transferring flavoprotein <=> Crotonoyl-CoA + Reduced electron-transferring flavoprotein + CO2 (R02488, EC 1.3.8.6). Catalysed by glutaryl-CoA dehydrogenase: 136829386.
* L-2-Aminoadipate <=> 2-Oxoadipate. L-2-Aminoadipate + 2-Oxoglutarate <=> 2-Oxoadipate + L-Glutamate (R01939, EC 2.6.1.39). Catalysed by kynurenine/2-aminoadipate aminotransferase: 136831256, 136842905, 136847075, 136847192, 136848132.
* Glycine <=> L-Serine. 5,10-Methylenetetrahydrofolate + Glycine + H2O <=> Tetrahydrofolate + L-Serine (R00945, EC 2.1.2.1). Catalysed by glycine hydroxymethyltransferase: 136835609, Shmt (136838297).
* L-Serine <=> Hydroxypyruvate. L-Serine + Glyoxylate <=> Hydroxypyruvate + Glycine (R00588, EC 2.6.1.45). Catalysed by alanine-glyoxylate transaminase / serine-glyoxylate transaminase / serine-pyruvate transaminase: Agxt (136842746).
* Hydroxypyruvate <=> D-Glycerate. D-Glycerate + NAD+ <=> Hydroxypyruvate + NADH + H+ (R01388, EC 1.1.1.81). Catalysed by glyoxylate/hydroxypyruvate reductase: 136837455.
* D-Glycerate <=> 2-Phospho-D-glycerate. D-Glycerate + ATP <=> 2-Phospho-D-glycerate + ADP (R08572, EC 2.7.1.165). Catalysed by glycerate 2-kinase: 136844318, 136844319.
* 2-Phospho-D-glycerate <=> Phosphoenolpyruvate. 2-Phospho-D-glycerate <=> Phosphoenolpyruvate + H2O (R00658, EC 4.2.1.11). Catalysed by enolase 1/2/3: Eno (136835409).
* 5-Carboxy-2-pentenoyl-CoA <=> (3S)-3-Hydroxyadipyl-CoA. 5-Carboxy-2-pentenoyl-CoA + H2O <=> (3S)-3-Hydroxyadipyl-CoA (R06942, EC 4.2.1.17). Catalysed by enoyl-CoA hydratase: 136841846; enoyl-CoA hydratase / long-chain 3-hydroxyacyl-CoA dehydrogenase: 136840237.
* (3S)-3-Hydroxyadipyl-CoA <=> 3-Oxoadipyl-CoA. (3S)-3-Hydroxyadipyl-CoA + NAD+ <=> 3-Oxoadipyl-CoA + NADH + H+ (R06941, EC 1.1.1.35). Catalysed by 3-hydroxyacyl-CoA dehydrogenase: 136826598.
* Oxaloacetate <=> L-Aspartate. L-Aspartate + 2-Oxoglutarate <=> Oxaloacetate + L-Glutamate (R00355, EC 2.6.1.1). Catalysed by aspartate aminotransferase, cytoplasmic: Got1 (136828065); aspartate aminotransferase, mitochondrial: Got2 (136825288).
* Pyruvate <=> L-Alanine. L-Alanine + 2-Oxoglutarate <=> Pyruvate + L-Glutamate (R00258, EC 2.6.1.2). Catalysed by alanine transaminase: 136829812.
* Acetate <=> Acetyl-CoA. ATP + Acetate + CoA <=> AMP + Diphosphate + Acetyl-CoA (R00235, EC 6.2.1.1). Catalysed by acetyl-CoA synthetase: 136832080, AcCoAS (136855524).
* Formate + Tetrahydrofolate <=> 10-Formyltetrahydrofolate. Tetrahydrofolate + Formate + ATP <=> ADP + Orthophosphate + 10-Formyltetrahydrofolate (R00943, EC 6.3.4.3). Catalysed by methylenetetrahydrofolate dehydrogenase (NADP+) / methenyltetrahydrofolate cyclohydrolase / formyltetrahydrofolate synthetase: pug (136850865).
* 10-Formyltetrahydrofolate <=> 5,10-Methenyltetrahydrofolate. 5,10-Methenyltetrahydrofolate + H2O <=> 10-Formyltetrahydrofolate + H+ (R01655, EC 3.5.4.9). Catalysed by methylenetetrahydrofolate dehydrogenase (NADP+) / methenyltetrahydrofolate cyclohydrolase / formyltetrahydrofolate synthetase: pug.
* 5,10-Methenyltetrahydrofolate <=> 5,10-Methylenetetrahydrofolate. 5,10-Methylenetetrahydrofolate + NADP+ <=> 5,10-Methenyltetrahydrofolate + NADPH (R01220, EC 1.5.1.5). Catalysed by methylenetetrahydrofolate dehydrogenase (NADP+) / methenyltetrahydrofolate cyclohydrolase / formyltetrahydrofolate synthetase: pug.
* (2R)-3-Sulfolactate <=> 3-Sulfopyruvate. (2R)-3-Sulfolactate + NAD+ <=> 3-Sulfopyruvate + NADH + H+ (R07136, EC 1.1.1.37). Catalysed by malate dehydrogenase: Mdh1; malate dehydrogenase: Mdh2.
* 3-Oxopropanoate <=> Acetyl-CoA. 3-Oxopropanoate + CoA + NAD+ <=> Acetyl-CoA + CO2 + NADH + H+ (R00705, EC 1.2.1.18, 1.2.1.27). Catalysed by malonate-semialdehyde dehydrogenase (acetylating) / methylmalonate-semialdehyde dehydrogenase: 136836710.
* 3-Oxopropanoate <=> Acetyl-CoA. 3-Oxopropanoate + CoA + NADP+ <=> Acetyl-CoA + CO2 + NADPH + H+ (R00706, EC 1.2.1.18). Catalysed by malonate-semialdehyde dehydrogenase (acetylating) / methylmalonate-semialdehyde dehydrogenase: 136836710.
* D-Fructose 6-phosphate <=> D-Fructose 1,6-bisphosphate. ATP + D-Fructose 6-phosphate <=> ADP + D-Fructose 1,6-bisphosphate (R00756, EC 2.7.1.11). Catalysed by 6-phosphofructokinase 1: Pfk (136837502).
* (S)-Malate <=> Pyruvate + CO2. (S)-Malate + NADP+ <=> Pyruvate + CO2 + NADPH + H+ (R00216, EC 1.1.1.40). Catalysed by malate dehydrogenase (oxaloacetate-decarboxylating)(NADP+): 136836217.
* Sulfate <=> Adenylyl sulfate. ATP + Sulfate <=> Diphosphate + Adenylyl sulfate (R00529, EC 2.7.7.4). Catalysed by 3'-phosphoadenosine 5'-phosphosulfate synthase: Papss (136838122).
* Adenylyl sulfate <=> 3'-Phosphoadenylyl sulfate. ATP + Adenylyl sulfate <=> ADP + 3'-Phosphoadenylyl sulfate (R00509, EC 2.7.1.25). Catalysed by 3'-phosphoadenosine 5'-phosphosulfate synthase: Papss.
* Acetaldehyde <=> Acetate. Acetaldehyde + NAD+ + H2O <=> Acetate + NADH + H+ (R00710, EC 1.2.1.3). Catalysed by aldehyde dehydrogenase (NAD+): 136825446, Aldh (136838686), 136851566; aldehyde dehydrogenase family 9 member A1: 136832278; aldehyde dehydrogenase family 7 member A1: Aldh7A1 (136830293).
* Acetaldehyde <=> Acetate. Acetaldehyde + NADP+ + H2O <=> Acetate + NADPH + H+ (R00711, EC 1.2.1.5). Catalysed by aldehyde dehydrogenase (NAD(P)+): 136827942, 136838724.
* Glycolate <=> Glyoxylate. Glycolate + NADP+ <=> Glyoxylate + NADPH + H+ (R00465, EC 1.1.1.79). Catalysed by glyoxylate/hydroxypyruvate reductase: 136837455.
* Glycolate <=> Glyoxylate. Glycolate + Oxygen <=> Glyoxylate + Hydrogen peroxide (R00475, EC 1.1.3.15). Catalysed by (S)-2-hydroxy-acid oxidase: Hao (136829397).
* Succinate <=> Succinyl-CoA. ITP + Succinate + CoA <=> IDP + Orthophosphate + Succinyl-CoA (R00727, EC 6.2.1.4). Catalysed by succinyl-CoA synthetase alpha subunit: Scsalpha1 (136854223); succinyl-CoA synthetase beta subunit: ScsbetaA (136840794), ScsbetaG (136850108).
* Fumarate + Acetoacetate <=> 4-Fumarylacetoacetate. Acetoacetate + Fumarate <=> 4-Fumarylacetoacetate + H2O (R01364, EC 3.7.1.2). Catalysed by fumarylacetoacetase: Faa (136855106).
* Pyruvate <=> Phosphoenolpyruvate. ATP + Pyruvate <=> ADP + Phosphoenolpyruvate (R00200, EC 2.7.1.40). Catalysed by pyruvate kinase: 136838640.
* Pyruvate <=> Acetyl-CoA. Pyruvate + CoA + NAD+ <=> Acetyl-CoA + CO2 + NADH + H+ (R00209, EC 1.2.1.104). Catalysed by pyruvate dehydrogenase E1 component subunit alpha: 136831398; pyruvate dehydrogenase E1 component subunit beta: 136826881; dihydrolipoyl dehydrogenase: 136847264; pyruvate dehydrogenase E2 component (dihydrolipoyllysine-residue acetyltransferase): muc (136828694), 136846711.
* Succinate semialdehyde <=> Succinate. Succinate semialdehyde + NAD+ + H2O <=> Succinate + NADH + H+ (R00713, EC 1.2.1.24). Catalysed by succinate-semialdehyde dehydrogenase: 136841665, Ssadh (136847863).
* Oxaloacetate <=> Phosphoenolpyruvate. GTP + Oxaloacetate <=> GDP + Phosphoenolpyruvate + CO2 (R00431, EC 4.1.1.32). Catalysed by phosphoenolpyruvate carboxykinase (GTP): 136830166, 136830169, 136830170, 136830173, 136832588.
* Oxaloacetate <=> Phosphoenolpyruvate. ITP + Oxaloacetate <=> IDP + Phosphoenolpyruvate + CO2 (R00726, EC 4.1.1.32). Catalysed by phosphoenolpyruvate carboxykinase (GTP): 136830166, 136830169, 136830170, 136830173, 136832588.
* L-Glutamate <=> L-Glutamine. 2 L-Glutamate + NAD+ <=> L-Glutamine + 2-Oxoglutarate + NADH + H+ (R00093, EC 1.4.1.14). Catalysed by glutamate synthase (NADH): 136851520.
* L-Glutamate <=> 2-Oxoglutarate. L-Glutamate + NAD+ + H2O <=> 2-Oxoglutarate + Ammonia + NADH + H+ (R00243, EC 1.4.1.3). Catalysed by glutamate dehydrogenase (NAD(P)+): Gdh.
* 2-Oxoglutarate <=> Succinyl-CoA. 2-Oxoglutarate + CoA + NAD+ <=> Succinyl-CoA + CO2 + NADH + H+ (R08549, EC 1.2.1.105). Catalysed by 2-oxoglutarate dehydrogenase E1 component: Nc73EF (136826886); dihydrolipoyl dehydrogenase: 136847264; 2-oxoglutarate dehydrogenase E2 component (dihydrolipoamide succinyltransferase): 136849194.
* L-Glutamate <=> 4-Aminobutanoate. L-Glutamate <=> 4-Aminobutanoate + CO2 (R00261, EC 4.1.1.15). Catalysed by glutamate decarboxylase: Gad1 (136854976).
* 4-Aminobutanoate <=> Succinate semialdehyde. 4-Aminobutanoate + 2-Oxoglutarate <=> Succinate semialdehyde + L-Glutamate (R01648, EC 2.6.1.19). Catalysed by 4-aminobutyrate aminotransferase / (S)-3-amino-2-methylpropionate transaminase: Gabat (136828948).
* L-Glutamate <=> L-Glutamyl-tRNA(Glu). tRNA(Glu) + L-Glutamate + ATP <=> L-Glutamyl-tRNA(Glu) + Diphosphate + AMP (R05578, EC 6.1.1.17). Catalysed by glutamyl-tRNA synthetase: GluRS-m (136852413); bifunctional glutamyl/prolyl-tRNA synthetase: GluProRS (136832191).
* 5-Aminolevulinate <=> Porphobilinogen. 2 5-Aminolevulinate <=> Porphobilinogen + 2 H2O (R00036, EC 4.2.1.24). Catalysed by porphobilinogen synthase: Pbgs (136830631).
* Porphobilinogen <=> Hydroxymethylbilane. 4 Porphobilinogen + H2O <=> Hydroxymethylbilane + 4 Ammonia (R00084, EC 2.5.1.61). Catalysed by hydroxymethylbilane synthase: l(3)02640 (136834293).
* Hydroxymethylbilane <=> Uroporphyrinogen III. Hydroxymethylbilane <=> Uroporphyrinogen III + H2O (R03165, EC 4.2.1.75). Catalysed by uroporphyrinogen-III synthase: 136855530.
* Isocitrate <=> 2-Oxoglutarate. Isocitrate + NAD+ <=> 2-Oxoglutarate + CO2 + NADH + H+ (R00709, EC 1.1.1.41). Catalysed by isocitrate dehydrogenase (NAD+): Idh3a (136836058), Idh3g (136850670), Idh3b (136853362).
* 3-Phospho-D-glycerate <=> 3-Phosphonooxypyruvate. 3-Phospho-D-glycerate + NAD+ <=> 3-Phosphonooxypyruvate + NADH + H+ (R01513, EC 1.1.1.95). Catalysed by D-3-phosphoglycerate dehydrogenase / 2-oxoglutarate reductase: 136834869.
* D-Ribose 5-phosphate <=> 5-Phospho-alpha-D-ribose 1-diphosphate. ATP + D-Ribose 5-phosphate <=> AMP + 5-Phospho-alpha-D-ribose 1-diphosphate (R01049, EC 2.7.6.1). Catalysed by ribose-phosphate pyrophosphokinase: Prps (136844935).
* L-Pipecolate <=> (S)-2,3,4,5-Tetrahydropyridine-2-carboxylate. L-Pipecolate + Oxygen <=> (S)-2,3,4,5-Tetrahydropyridine-2-carboxylate + Hydrogen peroxide (R02204, EC 1.5.3.7). Catalysed by sarcosine oxidase / L-pipecolate oxidase: 136832658, 136850850.
* L-2-Aminoadipate 6-semialdehyde <=> L-2-Aminoadipate. L-2-Aminoadipate 6-semialdehyde + NAD+ + H2O <=> L-2-Aminoadipate + NADH + H+ (R03102, EC 1.2.1.31). Catalysed by aldehyde dehydrogenase family 7 member A1: Aldh7A1.
* L-2-Aminoadipate 6-semialdehyde <=> L-2-Aminoadipate. L-2-Aminoadipate 6-semialdehyde + NADP+ + H2O <=> L-2-Aminoadipate + NADPH + H+ (R03103, EC 1.2.1.31). Catalysed by aldehyde dehydrogenase family 7 member A1: Aldh7A1.
* L-Serine <=> 5,10-Methylenetetrahydromethanopterin. L-Serine + 5,6,7,8-Tetrahydromethanopterin <=> 5,10-Methylenetetrahydromethanopterin + Glycine + H2O (R09099, EC 2.1.2.1). Catalysed by glycine hydroxymethyltransferase: 136835609, Shmt.
* 2-Phospho-D-glycerate <=> 3-Phospho-D-glycerate (R01518, EC 5.4.2.11). Catalysed by 2,3-bisphosphoglycerate-dependent phosphoglycerate mutase: Pglym78 (136838507).
* alpha-D-Glucose 6-phosphate <=> beta-D-Fructose 6-phosphate (R02740, EC 5.3.1.9). Catalysed by glucose-6-phosphate isomerase: Pgi.
* Homogentisate <=> 4-Maleylacetoacetate. Homogentisate + Oxygen <=> 4-Maleylacetoacetate (R02519, EC 1.13.11.5). Catalysed by homogentisate 1,2-dioxygenase: hgo (136838652).
* 4-Maleylacetoacetate <=> 4-Fumarylacetoacetate (R03181, EC 5.2.1.2). Catalysed by maleylacetoacetate isomerase: 136836412.
* 3-Fumarylpyruvate <=> Fumarate + Pyruvate. 3-Fumarylpyruvate + H2O <=> Fumarate + Pyruvate (R01085, EC 3.7.1.5). Catalysed by acylpyruvate hydrolase: 136853446.
* S-(Hydroxymethyl)glutathione <=> S-Formylglutathione. S-(Hydroxymethyl)glutathione + NAD+ <=> S-Formylglutathione + NADH + H+ (R06983, EC 1.1.1.284). Catalysed by S-(hydroxymethyl)glutathione dehydrogenase / alcohol dehydrogenase: Fdh (136835027), 136835056, 136847233, 136851253.
* S-Formylglutathione <=> Formate. S-Formylglutathione + H2O <=> Formate + Glutathione (R00527, EC 3.1.2.12). Catalysed by S-formylglutathione hydrolase: 136845086.
* 5-Methyltetrahydrofolate <=> 5,10-Methylenetetrahydrofolate. 5-Methyltetrahydrofolate + NADP+ <=> 5,10-Methylenetetrahydrofolate + NADPH + H+ (R01224, EC 1.5.1.53). Catalysed by methylenetetrahydrofolate reductase (NADPH): 136828643.
* Xanthine <=> Urate. Xanthine + NAD+ + H2O <=> Urate + NADH + H+ (R02103, EC 1.17.1.4). Catalysed by xanthine dehydrogenase/oxidase: 136826853, 136833703, 136838442, ry (136838590), 136847806, 136849166, 136849256.
* Urate <=> 5-Hydroxyisourate. Urate + Oxygen + H2O <=> 5-Hydroxyisourate + Hydrogen peroxide (R02106, EC 1.7.3.3). Catalysed by urate oxidase: Uro (136841622).
* 5-Hydroxyisourate <=> 5-Hydroxy-2-oxo-4-ureido-2,5-dihydro-1H-imidazole-5-carboxylate. 5-Hydroxyisourate + H2O <=> 5-Hydroxy-2-oxo-4-ureido-2,5-dihydro-1H-imidazole-5-carboxylate (R06601, EC 3.5.2.17). Catalysed by 5-hydroxyisourate hydrolase: 136835167.
* (S)-Allantoin <=> Allantoate. (S)-Allantoin + H2O <=> Allantoate (R02425, EC 3.5.2.5). Catalysed by allantoinase: 136835670.
* Allantoate <=> (S)-Ureidoglycolate + Urea. Allantoate + H2O <=> (S)-Ureidoglycolate + Urea (R02422, EC 3.5.3.4). Catalysed by allantoicase: 136850227.
* Ammonia <=> L-Glutamine. ATP + L-Glutamate + Ammonia <=> ADP + Orthophosphate + L-Glutamine (R00253, EC 6.3.1.2). Catalysed by glutamine synthetase: 136850859, 136850860, 136850862, 136850863, 136850867.
* 1,3,7-Trimethyluric acid <=> 3,6,8-Trimethylallantoin. 1,3,7-Trimethyluric acid + Oxygen + 2 H2O <=> 3,6,8-Trimethylallantoin + CO2 + Hydrogen peroxide (R07981, EC 1.7.3.3). Catalysed by urate oxidase: Uro.
* 3'-Phosphoadenylyl sulfate <=> Adenylyl sulfate. 3'-Phosphoadenylyl sulfate + H2O <=> Adenylyl sulfate + Orthophosphate (R00508, EC 3.1.3.7). Catalysed by 3'(2'), 5'-bisphosphate nucleotidase: 136852343; Golgi-resident PAP phosphatase: 136854995.
* Sulfite <=> Sulfate. Sulfite + Oxygen + H2O <=> Sulfate + Hydrogen peroxide (R00533, EC 1.8.3.1). Catalysed by sulfite oxidase: shop (136841865).
* Hydrogen sulfide <=> S-Sulfanylglutathione. Hydrogen sulfide + Glutathione + Quinone <=> S-Sulfanylglutathione + Hydroquinone (R11929, EC 1.8.5.8). Catalysed by eukaryotic sulfide quinone oxidoreductase: 136833684, 136833688.
* S-Sulfanylglutathione <=> Sulfite. S-Sulfanylglutathione + Oxygen + H2O <=> Glutathione + Sulfite (R08678, EC 1.13.11.18). Catalysed by sulfur dioxygenase: 136849993.
* Methanethiol <=> Hydrogen sulfide. Methanethiol + Oxygen + H2O <=> Hydrogen sulfide + Formaldehyde + Hydrogen peroxide (R01851, EC 1.8.3.4). Catalysed by methanethiol oxidase: 136841596.
* D-Glucose 1-phosphate <=> UDP-glucose. UTP + D-Glucose 1-phosphate <=> Diphosphate + UDP-glucose (R00289, EC 2.7.7.9). Catalysed by UTP--glucose-1-phosphate uridylyltransferase: 136843696, 136856645.
* UDP-glucose <=> UDP-glucuronate. UDP-glucose + H2O + 2 NAD+ <=> UDP-glucuronate + 2 NADH + 2 H+ (R00286, EC 1.1.1.22). Catalysed by UDPglucose 6-dehydrogenase: sgl (136826230).
* O-Phospho-L-serine <=> L-Serine. O-Phospho-L-serine + H2O <=> L-Serine + Orthophosphate (R00582, EC 3.1.3.3). Catalysed by phosphoserine phosphatase: aay (136843277).
* Ethanol <=> Acetaldehyde. Ethanol + NADP+ <=> Acetaldehyde + NADPH + H+ (R00746, EC 1.1.1.2). Catalysed by alcohol dehydrogenase (NADP+): 136852399, 136852400, 136852407.
* Ethanol <=> Acetaldehyde. Ethanol + NAD+ <=> Acetaldehyde + NADH + H+ (R00754, EC 1.1.1.1). Catalysed by S-(hydroxymethyl)glutathione dehydrogenase / alcohol dehydrogenase: Fdh, 136835056, 136847233, 136851253.
* D-Fructose <=> D-Fructose 1-phosphate. ATP + D-Fructose <=> ADP + D-Fructose 1-phosphate (R00866, EC 2.7.1.3). Catalysed by ketohexokinase: 136849927.
* D-Fructose 1-phosphate <=> Glycerone phosphate. D-Fructose 1-phosphate <=> Glycerone phosphate + D-Glyceraldehyde (R02568, EC 4.1.2.13). Catalysed by fructose-bisphosphate aldolase, class I: 136852567, 136853393, 136853401.
* alpha-D-Glucose <=> beta-D-Glucose (R01602, EC 5.1.3.3). Catalysed by aldose 1-epimerase: 136830575.
* D-Glucono-1,5-lactone <=> D-Gluconic acid. D-Glucono-1,5-lactone + H2O <=> D-Gluconic acid (R01519, EC 3.1.1.17). Catalysed by gluconolactonase: 136833893, 136836907.
* beta-D-Glucose <=> beta-D-Glucose 6-phosphate. ATP + beta-D-Glucose <=> ADP + beta-D-Glucose 6-phosphate (R01600, EC 2.7.1.1). Catalysed by hexokinase: 136832033, 136832034, Hex-A (136832472).
* beta-D-Glucose <=> beta-D-Glucose 6-phosphate. beta-D-Glucose + ADP <=> beta-D-Glucose 6-phosphate + AMP (R09086, EC 2.7.1.147). Catalysed by ADP-dependent glucokinase: 136842466.
* alpha-D-Glucose <=> alpha-D-Glucose 6-phosphate. ATP + alpha-D-Glucose <=> ADP + alpha-D-Glucose 6-phosphate (R01786, EC 2.7.1.1). Catalysed by hexokinase: 136832033, 136832034, Hex-A.
* alpha-D-Glucose <=> alpha-D-Glucose 6-phosphate. alpha-D-Glucose + ADP <=> alpha-D-Glucose 6-phosphate + AMP (R09085, EC 2.7.1.147). Catalysed by ADP-dependent glucokinase: 136842466.
* D-Glucose 1-phosphate <=> alpha-D-Glucose 6-phosphate (R00959, EC 5.4.2.2). Catalysed by phosphoglucomutase: Pgm1 (136855853); phosphoglucomutase / phosphopentomutase: Pgm2a (136843201).
* Butanoyl-CoA <=> Crotonoyl-CoA. Butanoyl-CoA + FAD <=> FADH2 + Crotonoyl-CoA (R01175, EC 1.3.8.1). Catalysed by butyryl-CoA dehydrogenase: Arc42 (136847218).
* myo-Inositol <=> 2,4,6/3,5-Pentahydroxycyclohexanone. myo-Inositol + NAD+ <=> 2,4,6/3,5-Pentahydroxycyclohexanone + NADH + H+ (R01183, EC 1.1.1.18). Catalysed by myo-inositol 2-dehydrogenase / D-chiro-inositol 1-dehydrogenase: 136829332.
* Benzoyl phosphate <=> Benzoate. Benzoyl phosphate + H2O <=> Benzoate + Orthophosphate (R01421, EC 3.6.1.7). Catalysed by acylphosphatase: 136837473, 136856434.
* Pyridoxamine <=> Pyridoxal. Pyridoxamine + H2O + Oxygen <=> Pyridoxal + Ammonia + Hydrogen peroxide (R01710, EC 1.4.3.5). Catalysed by pyridoxamine 5'-phosphate oxidase: 136828671.
* Pyridoxine <=> Pyridoxal. Pyridoxine + Oxygen <=> Pyridoxal + Hydrogen peroxide (R01711, EC 1.4.3.5). Catalysed by pyridoxamine 5'-phosphate oxidase: 136828671.
* L-Threonine <=> Glycine. L-Threonine <=> Glycine + Acetaldehyde (R00751, EC 4.1.2.48). Catalysed by threonine aldolase: 136825957, 136827935, 136839270, 136842708.
* (S)-Lactate <=> Pyruvate. (S)-Lactate + NAD+ <=> Pyruvate + NADH + H+ (R00703, EC 1.1.1.27). Catalysed by L-lactate dehydrogenase: Ldh (136846009).
* epsilon-Caprolactone <=> 6-Hydroxyhexanoic acid. epsilon-Caprolactone + H2O <=> 6-Hydroxyhexanoic acid (R03751, EC 3.1.1.17). Catalysed by gluconolactonase: 136833893, 136836907.
* 6-Hydroxyhexanoic acid <=> Adipate semialdehyde. 6-Hydroxyhexanoic acid + NADP+ <=> Adipate semialdehyde + NADPH + H+ (R05231, EC 1.1.1.2). Catalysed by alcohol dehydrogenase (NADP+): 136852399, 136852400, 136852407.
* meso-2,6-Diaminoheptanedioate <=> L-Lysine. meso-2,6-Diaminoheptanedioate <=> L-Lysine + CO2 (R00451, EC 4.1.1.20). Catalysed by diaminopimelate decarboxylase: 136849075.
* 3-Hydroxy-3-(4-methylpent-3-en-1-yl)glutaryl-CoA <=> 7-Methyl-3-oxo-6-octenoyl-CoA. 3-Hydroxy-3-(4-methylpent-3-en-1-yl)glutaryl-CoA <=> 7-Methyl-3-oxo-6-octenoyl-CoA + Acetate (R08090, EC 4.1.3.4). Catalysed by hydroxymethylglutaryl-CoA lyase: Hmgcl (136856431).
* 3-Hydroxy-5-methylhex-4-enoyl-CoA <=> 5-Methyl-3-oxo-4-hexenoyl-CoA. 3-Hydroxy-5-methylhex-4-enoyl-CoA + NAD+ <=> 5-Methyl-3-oxo-4-hexenoyl-CoA + NADH + H+ (R08094, EC 1.1.1.35). Catalysed by 3-hydroxyacyl-CoA dehydrogenase: 136826598.
* O-Phospho-L-serine <=> 3-Phosphonooxypyruvate. O-Phospho-L-serine + 2-Oxoglutarate <=> 3-Phosphonooxypyruvate + L-Glutamate (R04173, EC 2.6.1.52). Catalysed by phosphoserine aminotransferase: 136838554.
* Chloroacetaldehyde <=> Chloroacetic acid. Chloroacetaldehyde + NAD+ + H2O <=> Chloroacetic acid + NADH + H+ (R05286, EC 1.2.1.3). Catalysed by aldehyde dehydrogenase (NAD+): 136825446, Aldh, 136851566.
* trans-3-Chloro-2-propene-1-ol <=> trans-3-Chloroallyl aldehyde. trans-3-Chloro-2-propene-1-ol + NAD+ <=> trans-3-Chloroallyl aldehyde + NADH + H+ (R05233, EC 1.1.1.1). Catalysed by S-(hydroxymethyl)glutathione dehydrogenase / alcohol dehydrogenase: Fdh, 136835056, 136847233, 136851253.
* trans-3-Chloroallyl aldehyde <=> trans-3-Chloroacrylic acid. trans-3-Chloroallyl aldehyde + H2O <=> trans-3-Chloroacrylic acid + 2 H+ (R05237, EC 1.2.1.3). Catalysed by aldehyde dehydrogenase (NAD+): 136825446, Aldh, 136851566.
* cis-3-Chloro-2-propene-1-ol <=> cis-3-Chloroallyl aldehyde. cis-3-Chloro-2-propene-1-ol + NAD+ <=> cis-3-Chloroallyl aldehyde + NADH + H+ (R05234, EC 1.1.1.1). Catalysed by S-(hydroxymethyl)glutathione dehydrogenase / alcohol dehydrogenase: Fdh, 136835056, 136847233, 136851253.
* cis-3-Chloroallyl aldehyde <=> cis-3-Chloroacrylic acid. cis-3-Chloroallyl aldehyde + H2O <=> cis-3-Chloroacrylic acid + 2 H+ (R05238, EC 1.2.1.3). Catalysed by aldehyde dehydrogenase (NAD+): 136825446, Aldh, 136851566.
* Phenylacetaldehyde <=> Phenylacetic acid. Phenylacetaldehyde + NAD+ + H2O <=> Phenylacetic acid + NADH + H+ (R02536, EC 1.2.1.5). Catalysed by aldehyde dehydrogenase (NAD(P)+): 136827942, 136838724.
* Phenylacetaldehyde <=> Phenylacetic acid. Phenylacetaldehyde + NADP+ + H2O <=> Phenylacetic acid + NADPH + H+ (R02537, EC 1.2.1.5). Catalysed by aldehyde dehydrogenase (NAD(P)+): 136827942, 136838724.
* 1-Hydroxymethylnaphthalene <=> 1-Naphthaldehyde. 1-Hydroxymethylnaphthalene + NAD+ <=> 1-Naphthaldehyde + NADH + H+ (R06917, EC 1.1.1.1). Catalysed by S-(hydroxymethyl)glutathione dehydrogenase / alcohol dehydrogenase: Fdh, 136835056, 136847233, 136851253.
* (2-Naphthyl)methanol <=> 2-Naphthaldehyde. (2-Naphthyl)methanol + NAD+ <=> 2-Naphthaldehyde + NADH + H+ (R06927, EC 1.1.1.1). Catalysed by S-(hydroxymethyl)glutathione dehydrogenase / alcohol dehydrogenase: Fdh, 136835056, 136847233, 136851253.
* L-Fuconate <=> 2-Dehydro-3-deoxy-L-fuconate. L-Fuconate <=> 2-Dehydro-3-deoxy-L-fuconate + H2O (R03688, EC 4.2.1.68). Catalysed by L-fuconate dehydratase: 136828162.
* 1D-chiro-Inositol <=> 1-Keto-D-chiro-inositol. 1D-chiro-Inositol + NAD+ <=> 1-Keto-D-chiro-inositol + NADH + H+ (R09951, EC 1.1.1.369). Catalysed by myo-inositol 2-dehydrogenase / D-chiro-inositol 1-dehydrogenase: 136829332.

Other genes on the map
* Amacr (136826908): (RefSeq) alpha-methylacyl-CoA racemase isoform X1 [K01796; EC 5.1.99.4]
* 136835119: fucose mutarotase-like isoform X1 [K02431; EC 5.1.3.29]

Modules complete in this genome
* Pentose phosphate pathway (Pentose phosphate cycle) (M00004)
* Pentose phosphate pathway, oxidative phase, glucose-6P => ribulose-5P (M00006)
* Pentose phosphate pathway, non-oxidative phase, fructose-6P => ribose-5P (M00007)
